Model Exported from COBRA Toolbox (duartetorreserick/Genome-scale_metabolic_reconstruction), a genome-scale metabolic model of an organism or community that the file does not name: subsystems with one or two reactions (part 2 of 2)
The model file names no subsystems; reactions are grouped by the subsystem or pathway that their identifiers have in BiGG, VMH, KEGG or MetaCyc, so a group may be only a fragment of its pathway.

Nitrogen metabolism
- carbonic acid <=> H2O + CO2 in the cytosol. Carbonic acid hydro-lyase (EC 4.2.1.1), encoded by G_PHVUL.010G069300 or G_PHVUL.003G060400 or G_PHVUL.009G178900 or G_PHVUL.005G133000 or G_PHVUL.005G133400 or G_PHVUL.011G081900 or G_PHVUL.008G181400 or G_PHVUL.004G013500 or G_PHVUL.007G151500 or G_PHVUL.007G151300 or G_PHVUL.007G152600 or G_PHVUL.001G180900 or G_PHVUL.001G129100 or G_PHVUL.006G202600 or G_PHVUL.002G071200.

toxoflavin biosynthesis
- H+ + H2O + 2,5-diamino-6-(5-phospho-D-ribosylamino)pyrimidin-4(3H)-one => ammonium + 5-amino-6-(5-phospho-D-ribosylamino)uracil in the cytosol. 2,5-Diamino-6-hydroxy-4-(5-phosphoribosylamino)-pyrimidine (EC 3.5.4.26), encoded by G_PHVUL.010G097500.
- H+ + NADPH + 5-amino-6-(5-phospho-D-ribosylamino)uracil => NADP+ + 5-amino-6-(5-phospho-D-ribitylamino)uracil in the cytosol. 5-amino-6-(5-phosphoribitylamino)uracil:NADP+ 1'-oxidoreductase (EC 1.1.1.193), encoded by G_PHVUL.008G053900.

heterolactic fermentation
- ATP + beta-D-fructofuranose => H+ + ADP + beta-D-fructofuranose 6-phosphate in the cytosol. ATP:D-fructose 6-phosphotransferase (EC 2.7.1.4), encoded by G_PHVUL.010G006700 or G_PHVUL.003G040700 or G_PHVUL.003G231300 or G_PHVUL.005G153300 or G_PHVUL.011G053800 or G_PHVUL.011G023700 or G_PHVUL.008G234800 or G_PHVUL.008G073900 or G_PHVUL.004G123400 or G_PHVUL.007G113500 or G_PHVUL.007G065200 or G_PHVUL.007G178600 or G_PHVUL.002G034000.

indolmycin biosynthesis
- pyruvate + L-tryptophan <=> L-alanine + (indol-3-yl)pyruvate in the cytosol. L-tryptophan:pyruvate aminotransferase (EC 2.6.1.99), encoded by G_PHVUL.003G203500 or G_PHVUL.009G175300 or G_PHVUL.005G173300 or G_PHVUL.002G059200.

chlorophyll a degradation I
- H2O + chlorophyll a => H+ + chlorophyllide a + phytol in the cytosol. chlorophyll chlorophyllidohydrolase (EC 3.1.1.14), no gene assigned.

adenosylcobalamin biosynthesis II (aerobic)
- ATP + riboflavin => H+ + ADP + FMN in the cytosol. ATP:riboflavin 5'-phosphotransferase (EC 2.7.1.26), encoded by G_PHVUL.005G095600 or G_PHVUL.002G222300.

Benzoate degradation
- H+ + acetoacetyl-CoA + NADPH => NADP+ + (S)-3-hydroxybutanoyl-CoA in the cytosol. 3-HYDROXYBUTYRYL-COA-DEHYDROGENASE-RXN (EC 1.1.1.157), encoded by G_PHVUL.011G160900.

Alanine, aspartate and glutamate metabolism
- 2 H2O + NAD+ + (S)-1-pyrroline-5-carboxylate => H+ + L-glutamate + NADH in the cytosol. L-1-Pyrroline-5-carboxylate:NAD+ oxidoreductase, encoded by G_PHVUL.010G015400 or G_PHVUL.003G192100 or G_PHVUL.008G230300 or G_PHVUL.008G115100 or G_PHVUL.001G236900.
- 2 H+ + NADPH + ammonia + 2-oxoglutarate => H2O + L-glutamate + NADP+ in the cytosol. L-Glutamate:NADP+ oxidoreductase (deaminating), encoded by G_PHVUL.009G053900 or G_PHVUL.001G076400.

L-asparagine biosynthesis II
- ATP + ammonium + L-aspartate => H+ + AMP + diphosphate + L-asparagine in the cytosol. L-Aspartate:ammonia ligase (AMP-forming) (EC 6.3.1.1), encoded by G_PHVUL.008G259900 or G_PHVUL.001G252200 or G_PHVUL.006G069300 or G_PHVUL.002G101900.

trehalose degradation VI (periplasmic)
- alpha-D-glucopyranose <=> beta-D-glucopyranose in the cytosol. alpha-D-Glucose 1-epimerase (EC 5.1.3.3), encoded by G_PHVUL.003G191500 or G_PHVUL.008G042600 or G_PHVUL.004G027000 or G_PHVUL.004G150200 or G_PHVUL.004G061900 or G_PHVUL.008G007500.

pyruvate fermentation to acetate VIII
- H2O + NADP+ + acetaldehyde => 2 H+ + NADPH + acetate in the cytosol. Acetaldehyde:NADP+ oxidoreductase (EC 1.2.1.4), encoded by G_PHVUL.002G314000 or G_PHVUL.002G072100 or G_PHVUL.002G314100 or G_PHVUL.004G162300 or G_PHVUL.004G162200.

glycogen biosynthesis I (from ADP-D-Glucose)
- H+ + ATP + alpha-D-glucopyranose 1-phosphate => diphosphate + ADP-alpha-D-glucose in the cytosol. ATP:alpha-D-glucose-1-phosphate adenyltransferase (EC 2.7.7.27), encoded by G_PHVUL.003G076500 or G_PHVUL.009G059800 or G_PHVUL.009G023100 or G_PHVUL.011G044000 or G_PHVUL.008G284000 or G_PHVUL.001G012500 or G_PHVUL.001G219900.

UTP and CTP dephosphorylation I
- H2O + CMP => phosphate + cytidine in the cytosol. Cytidine-5'-monophosphate phosphohydrolase (EC 3.1.3.91), encoded by G_PHVUL.002G045800 or G_PHVUL.007G137100 or G_PHVUL.007G056000 or G_PHVUL.008G089100 or G_PHVUL.005G157500 or G_PHVUL.009G058000 or G_PHVUL.009G231200 or G_PHVUL.009G220400 or G_PHVUL.003G122300 or G_PHVUL.003G152500 or G_PHVUL.003G059600 or G_PHVUL.010G137700.
- H2O + UMP => phosphate + uridine in the cytosol. Uridine 5'-monophosphate phosphohydrolase (EC 3.1.3.5), encoded by G_PHVUL.002G045800 or G_PHVUL.007G137100 or G_PHVUL.007G056000 or G_PHVUL.008G089100 or G_PHVUL.005G157500 or G_PHVUL.009G058000 or G_PHVUL.009G231200 or G_PHVUL.009G220400 or G_PHVUL.003G122300 or G_PHVUL.003G152500 or G_PHVUL.003G059600 or G_PHVUL.010G137700.

oxygenic photosynthesis
- H+ + NADP+ + 2 a reduced ferredoxin [iron-sulfur] cluster <=> NADPH + 2 an oxidized ferredoxin [iron-sulfur] cluster in the cytosol. NADP+:ferredoxin oxidoreductase (EC 1.18.1.2), encoded by G_PHVUL.003G263200 or G_PHVUL.006G128400 or G_PHVUL.002G108000.

L-methionine biosynthesis II (plants)
- L-cysteine + O-phospho-L-homoserine => phosphate + L-cystathionine in the cytosol. CYSPH-RXN (EC 2.5.1.48), no gene assigned.

C4 photosynthetic carbon assimilation cycle, NADP-ME type
- NADP+ + (S)-malate <=> H+ + NADPH + oxaloacetate in the cytosol. (S)-Malate:NADP+ oxidoreductase (EC 1.1.1.82), encoded by G_PHVUL.004G103100 or G_PHVUL.010G145500 or G_PHVUL.009G111500 or G_PHVUL.005G166400 or G_PHVUL.004G170800 or G_PHVUL.007G140600 or G_PHVUL.002G309600.
- ATP + phosphate + pyruvate <=> H+ + AMP + diphosphate + phosphoenolpyruvate in the cytosol. ATP:pyruvate,orthophosphate phosphotransferase (EC 2.7.9.1), encoded by G_PHVUL.003G098200.

biochanin A conjugates interconversion
- UDP-alpha-D-glucose + biochanin-A => UDP + biochanin A-7-O-glucoside in the cytosol. UDP-glucose:isoflavone 7-O-beta-D-glucosyltransferase (EC 2.4.1.170), encoded by G_PHVUL.004G104100 or G_PHVUL.004G104200 or G_PHVUL.004G103900.
- H2O + biochanin A-7-O-glucoside => H+ + biochanin-A + D-glucopyranose in the cytosol. RXN-4705, no gene assigned.

trehalose biosynthesis VII
- UDP-alpha-D-glucose + D-glucopyranose <=> H+ + UDP + alpha,alpha-trehalose in the cytosol. RXN-9613, encoded by G_PHVUL.010G151400.

biotin biosynthesis I
- S-adenosyl-L-methionine + H+ + dethiobiotin + 2 a reduced [2Fe-2S] ferredoxin + a sulfurated <=> L-methionine + 5'-deoxyadenosine + 2 an oxidized [2Fe-2S] ferredoxin + an unsulfurated + 9-mercaptodethiobiotin in the cytosol. RXN-17472, encoded by G_PHVUL.003G127900 or G_PHVUL.011G080850 or G_PHVUL.011G023300 or G_PHVUL.002G008200 or G_PHVUL.002G311600.
- S-adenosyl-L-methionine + 9-mercaptodethiobiotin <=> H+ + L-methionine + biotin + 5'-deoxyadenosine in the cytosol. RXN-17473, encoded by G_PHVUL.003G127900 or G_PHVUL.011G080850 or G_PHVUL.011G023300 or G_PHVUL.002G008200 or G_PHVUL.002G311600.

L-glutamate biosynthesis III
- H2O + L-glutamate + NADP+ <=> H+ + NADPH + ammonium + 2-oxoglutarate in the cytosol. L-Glutamate:NADP+ oxidoreductase (deaminating) (EC 1.4.1.4), encoded by G_PHVUL.010G141900 or G_PHVUL.010G142000 or G_PHVUL.003G225100.

2-oxoisovalerate decarboxylation to isobutanoyl-CoA
- NAD+ + an [apo BCAA dehydrogenase E2 protein] N6-dihydrolipoyl-L-lysine <=> H+ + NADH + a [BCAA dehydrogenase E2 protein] N6-lipoyl-L-lysine in the cytosol. RXN-7719 (EC 1.8.1.4), encoded by G_PHVUL.009G254900 or G_PHVUL.003G112300 or G_PHVUL.003G118800.

cuticular wax biosynthesis
- an oxidized electron carrier + a secondary alcohol => a reduced two electron carrier + a ketone in the cytosol. RXN-1023 (EC 1.1.99.-), no gene assigned.

L-alanine biosynthesis I
- 2-oxoglutarate + L-valine <=> L-glutamate + 3-methyl-2-oxobutanoate in the cytosol. L-Valine:2-oxoglutarate aminotransferase (EC 2.6.1.42), no gene assigned.

urea degradation II
- 2 H+ + H2O + urea => CO2 + 2 ammonium in the cytosol. Urea amidohydrolase (EC 3.5.1.5), encoded by G_PHVUL.001G260000.

superpathway of L-arginine and L-ornithine degradation
- H+ + L-ornithine => CO2 + putrescine in the cytosol. L-Ornithine carboxy-lyase (EC 4.1.1.17), encoded by G_PHVUL.009G020500 or G_PHVUL.009G020400.

pyruvate fermentation to ethanol II
- H+ + pyruvate => CO2 + acetaldehyde in the cytosol. Pyruvate carboxy-lyase (EC 4.1.1.1), encoded by G_PHVUL.006G177600 or G_PHVUL.008G095400 or G_PHVUL.010G078000.

beta-Alanine metabolism
- H+ + malonyl-CoA => acetyl-CoA + CO2 in the cytosol. Malonyl-CoA carboxy-lyase (EC 4.1.1.9), encoded by G_PHVUL.006G146200.

NADPH repair (eukaryotes)
- ATP + (S)-NADPHX <=> H+ + ADP + phosphate + NADPH in the cytosol. (6S)-6beta-hydroxy-1,4,5,6-tetrahydronicotinamide-adenine-dinucleotide-phosphate hydro-lyase (ATP-hydrolysing; NADPH-forming) (EC 4.2.1.93), encoded by G_PHVUL.003G091700.

L-threonine degradation V
- L-threonine => ammonium + 2-oxobutanoate in the cytosol. L-threonine ammonia-lyase (EC 4.3.1.19), encoded by G_PHVUL.007G225400.

matairesinol biosynthesis
- NAD+ + (-)-secoisolariciresinol => H+ + NADH + (3R,4R)-3,4-bis(4-hydroxy-3-methoxybenzyl)tetrahydro-2-furanol in the cytosol. RXN-8680, encoded by G_PHVUL.008G022500.
- NAD+ + (3R,4R)-3,4-bis(4-hydroxy-3-methoxybenzyl)tetrahydro-2-furanol => H+ + NADH + (-)-matairesinol in the cytosol. RXN-8681, encoded by G_PHVUL.008G022500.

L-pipecolate biosynthesis
- 2-oxoglutarate + L-lysine <=> L-glutamate + 6-amino-2-oxohexanoate in the cytosol. RXN66-565 (EC 2.6.1.-), no gene assigned.

superpathway of pyrimidine ribonucleosides salvage
- ATP + CMP <=> ADP + CDP in the cytosol. ATP:CMP phosphotransferase (EC 2.7.4.14, 2.7.4.25), encoded by G_PHVUL.010G040800 or G_PHVUL.011G004800.
- ATP + CDP => ADP + CTP in the cytosol. ATP:nucleoside-diphosphate phosphatransferase (EC 2.7.4.6), encoded by G_PHVUL.002G297900 or G_PHVUL.003G208500 or G_PHVUL.010G128100 or G_PHVUL.010G045400.

Rapoport-Luebering glycolytic shunt
- 2,3-diphospho-D-glycerate + a [protein]-L-histidine <=> a [protein]-Npi-phospho-L-histidine + 3-phospho-D-glycerate in the cytosol. RXN-15511, encoded by G_PHVUL.009G029000 or G_PHVUL.008G171600 or G_PHVUL.004G070300 or G_PHVUL.007G182800 or G_PHVUL.002G261600.

L-threonine biosynthesis
- ATP + L-homoserine => H+ + ADP + O-phospho-L-homoserine in the cytosol. ATP:L-homoserine O-phosphotransferase (EC 2.7.1.39), encoded by G_PHVUL.008G292300.
- H2O + O-phospho-L-homoserine => phosphate + L-threonine in the cytosol. O-Phospho-L-homoserine phospho-lyase (adding water) (EC 4.2.3.1), encoded by G_PHVUL.003G133700 or G_PHVUL.005G156300 or G_PHVUL.007G143850.

UTP and CTP dephosphorylation II
- 2 H2O + CTP => 2 H+ + 2 phosphate + CMP in the cytosol. ATP diphosphohydrolase (phosphate-forming) (EC 3.6.1.5), encoded by G_PHVUL.002G120700 or G_PHVUL.002G084900 or G_PHVUL.006G017211 or G_PHVUL.001G096900 or G_PHVUL.001G100100 or G_PHVUL.001G099900 or G_PHVUL.004G077550 or G_PHVUL.003G279000 or G_PHVUL.003G202500.
- 2 H2O + UTP => 2 H+ + 2 phosphate + UMP in the cytosol. UTP diphosphohydrolase (EC 3.6.1.5), encoded by G_PHVUL.002G120700 or G_PHVUL.002G084900 or G_PHVUL.006G017211 or G_PHVUL.001G096900 or G_PHVUL.001G100100 or G_PHVUL.001G099900 or G_PHVUL.004G077550 or G_PHVUL.003G279000 or G_PHVUL.003G202500.

inosine-5'-phosphate biosynthesis II
- 2 H+ + 5-amino-1-(5-phospho-D-ribosyl)imidazole-4-carboxylate <=> 5-amino-1-(5-phospho-beta-D-ribosyl)imidazole + CO2 in the cytosol. 1-(5-Phospho-D-ribosyl)-5-amino-4-imidazolecarboxylate carboxy-lyase (EC 4.1.1.21), encoded by G_PHVUL.007G188800.

pyrimidine deoxyribonucleotides de novo biosynthesis II
- H+ + H2O + dCTP => ammonium + dUTP in the cytosol. dCTP aminohydrolase (EC 3.5.4.13), no gene assigned.

nitrate reduction II (assimilatory)
- H+ + NADH + nitrate => H2O + NAD+ + nitrite in the cytosol. NADH:nitrate oxidoreductase (EC 1.7.1.1), encoded by G_PHVUL.009G121000 or G_PHVUL.008G168000.
- 8 H+ + 6 a reduced ferredoxin [iron-sulfur] cluster + nitrite => 2 H2O + ammonium + 6 an oxidized ferredoxin [iron-sulfur] cluster in the cytosol. ammonia:ferredoxin oxidoreductase (EC 1.7.7.1), encoded by G_PHVUL.003G292100.

L-lysine degradation VI
- (S)-2-amino-6-oxohexanoate <=> H+ + H2O + 1-piperideine 6-carboxylate in the cytosol. 2-Aminoadipate 6-semialdehyde, no gene assigned.

superoxide radicals degradation
- 2 hydrogen peroxide => 2 H2O + oxygen in the cytosol. hydrogen-peroxide:hydrogen-peroxide oxidoreductase (EC 1.11.1.21, 1.11.1.6), encoded by G_PHVUL.009G011100 or G_PHVUL.001G001000.

1D-myo-inositol hexakisphosphate biosynthesis I (from Ins(1,4,5)P3)
- ATP + D-myo-inositol (1,4,5,6)-tetrakisphosphate => H+ + ADP + D-myo-inositol 1,3,4,5,6-pentakisphosphate in the cytosol. ATP:1D-myo-inositol-1,4,5-trisphosphate 6-phosphotransferase (EC 2.7.1.151), encoded by G_PHVUL.011G214900.

thioredoxin pathway
- an oxidized electron carrier + a reduced thioredoxin => a reduced two electron carrier + an oxidized thioredoxin in the cytosol. THIOREDOXIN-RXN, no gene assigned.
- H+ + NADPH + an oxidized thioredoxin => NADP+ + a reduced thioredoxin in the cytosol. NADP-thioredoxin reductase (EC 1.8.1.9), encoded by G_PHVUL.003G102000 or G_PHVUL.003G101900 or G_PHVUL.003G271900 or G_PHVUL.003G290400 or G_PHVUL.009G233500 or G_PHVUL.009G215800 or G_PHVUL.009G205000 or G_PHVUL.009G177000 or G_PHVUL.011G122900 or G_PHVUL.008G156300 or G_PHVUL.008G055800 or G_PHVUL.008G016400 or G_PHVUL.007G165700 or G_PHVUL.007G239200 or G_PHVUL.007G251800 or G_PHVUL.007G155300 or G_PHVUL.007G165800 or G_PHVUL.007G165900 or G_PHVUL.001G203300 or G_PHVUL.001G203600 or G_PHVUL.001G090300 or G_PHVUL.001G036900 or G_PHVUL.001G143700 or G_PHVUL.001G203500 or G_PHVUL.001G203200 or G_PHVUL.006G162700 or G_PHVUL.006G181300 or G_PHVUL.006G162600 or G_PHVUL.002G166500 or G_PHVUL.002G119000.

uracil degradation III
- H2O + (Z)-3-ureidoacrylate peracid <=> H+ + carbamate + (Z)-3-peroxyaminoacrylate in the cytosol. (Z)-3-ureidoacrylate-peracid amidohydrolase, encoded by G_PHVUL.010G147700 or G_PHVUL.010G147800.

UREA CYCLE
- 2 ATP + ammonium + hydrogencarbonate => 2 H+ + 2 ADP + phosphate + carbamoyl phosphate in the cytosol. rxn07456 (EC 6.3.4.16), encoded by G_PHVUL.009G147600 or G_PHVUL.005G137400.

L-citrulline biosynthesis
- H2O + L-glutamine => L-glutamate + ammonium in the cytosol. L-Glutamine amidohydrolase (EC 3.5.1.2, 3.5.1.38), encoded by G_PHVUL.009G147600 or G_PHVUL.005G137400 or G_PHVUL.003G274700 or G_PHVUL.005G044500 or G_PHVUL.011G180900 or G_PHVUL.007G216100 or G_PHVUL.009G053900 or G_PHVUL.001G076400 or G_PHVUL.001G123900 or G_PHVUL.010G001900 or G_PHVUL.006G171100 or G_PHVUL.006G046400 or G_PHVUL.002G290100 or G_PHVUL.008G259900 or G_PHVUL.001G252200 or G_PHVUL.006G069300 or G_PHVUL.002G101900 or G_PHVUL.006G036200 or G_PHVUL.L003946 or G_PHVUL.002G280000 or G_PHVUL.007G091500 or G_PHVUL.002G091800 or G_PHVUL.002G322100.

L-cysteine biosynthesis IX (Trichomonas vaginalis)
- NAD+ + 3-phospho-D-glycerate <=> H+ + NADH + 3-phosphooxypyruvate in the cytosol. 3-Phospho-D-glycerate:NAD+ 2-oxidoreductase (EC 1.1.1.95), encoded by G_PHVUL.008G256300 or G_PHVUL.007G040600.
- L-glutamate + 3-phosphooxypyruvate => 2-oxoglutarate + O-phospho-L-serine in the cytosol. 3-Phosphoserine:2-oxoglutarate aminotransferase (EC 2.6.1.52), encoded by G_PHVUL.003G269100 or G_PHVUL.002G115000.

sucrose degradation II (sucrose synthase)
- beta-D-fructofuranose + UDP-alpha-D-glucose <=> H+ + sucrose + UDP in the cytosol. Sucrose synthase (EC 2.4.1.13), no gene assigned.
- a nucleoside diphosphate-glucose + D-fructofuranose <=> H+ + a nucleoside diphosphate + sucrose in the cytosol. NDP-glucose:D-fructose 2-alpha-D-glucosyltransferase (EC 2.4.1.13), encoded by G_PHVUL.003G127500 or G_PHVUL.009G223800 or G_PHVUL.009G250800 or G_PHVUL.008G241300 or G_PHVUL.004G142800 or G_PHVUL.001G209600 or G_PHVUL.006G087300.

Sphingolipid metabolism
- H2O + a beta-D-glucosyl-N-acylsphingosine => D-glucopyranose + a sphingosine ceramide in the cytosol. D-Glucosyl-N-acylsphingosine glucohydrolase (EC 3.2.1.45), encoded by G_PHVUL.003G075400 or G_PHVUL.007G134300.

glycerol degradation I
- ATP + glycerol => H+ + ADP + sn-glycerol 3-phosphate in the cytosol. ATP:glycerol 3-phosphotransferase (EC 2.7.1.30), encoded by G_PHVUL.010G157400.

pyridine nucleotide cycling (plants)
- H2O + NAD+ => 2 H+ + AMP + beta-nicotinamide D-ribonucleotide in the cytosol. NAD+ phosphohydrolase (EC 3.6.1.22), encoded by G_PHVUL.003G019800 or G_PHVUL.003G223562 or G_PHVUL.003G162700 or G_PHVUL.003G024900 or G_PHVUL.003G057301 or G_PHVUL.003G086900 or G_PHVUL.009G197200 or G_PHVUL.011G206450 or G_PHVUL.008G237200 or G_PHVUL.008G288700 or G_PHVUL.004G085676 or G_PHVUL.004G148500 or G_PHVUL.001G229700 or G_PHVUL.006G178500 or G_PHVUL.006G178600 or G_PHVUL.006G139300 or G_PHVUL.006G057600 or G_PHVUL.002G055900 or G_PHVUL.002G331500 or G_PHVUL.002G320500.

L-lysine degradation V
- an oxidized electron carrier + (R)-2-hydroxyglutarate => 2-oxoglutarate + a reduced two electron carrier in the cytosol. RXN-14932 (EC 1.1.99.39), encoded by G_PHVUL.005G099900 or G_PHVUL.002G112400.
- 2 H2O + NAD+ + 1-piperideine 6-carboxylate <=> H+ + NADH + L-2-aminoadipate in the cytosol. RXN-8162, no gene assigned.

L-asparagine degradation I
- H2O + L-asparagine => ammonium + L-aspartate in the cytosol. L-Asparagine amidohydrolase (EC 3.5.1.1, 3.5.1.38), encoded by G_PHVUL.009G067800 or G_PHVUL.011G160800 or G_PHVUL.001G025000 or G_PHVUL.011G096700.

myo-inositol biosynthesis
- D-glucopyranose 6-phosphate => 1D-myo-inositol 3-monophosphate in the cytosol. 1D-myo-inositol-3-phosphate lyase (isomerizing) (EC 5.5.1.4), encoded by G_PHVUL.001G251000 or G_PHVUL.002G261700.
- H2O + 1D-myo-inositol 3-monophosphate => phosphate + myo-inositol in the cytosol. 1D-myo-Inositol 3-phosphate phosphahydrolase (EC 3.1.3.25), no gene assigned.

glycogen degradation I
- D-glucopyranose + maltotetraose <=> maltotriose + maltose in the cytosol. Amylomaltase (maltotriose) (EC 2.4.1.25), encoded by G_PHVUL.009G139500 or G_PHVUL.001G117700.

anaerobic aromatic compound degradation (Thauera aromatica)
- ATP + coenzyme A + benzoate => AMP + diphosphate + benzoyl-CoA in the cytosol. Benzoate:CoA ligase (AMP-forming) (EC 6.2.1.25), no gene assigned.

S-methyl-5-thio-alpha-D-ribose 1-phosphate degradation I
- 4-(methylsulfanyl)-2-oxobutanoate + L-glutamine <=> L-methionine + 2-oxoglutaramate in the cytosol. RXN-15650 (EC 2.6.1.-), encoded by G_PHVUL.009G122900 or G_PHVUL.009G122800 or G_PHVUL.007G216600.

superpathway of L-serine and glycine biosynthesis I
- H2O + O-phospho-L-serine => phosphate + L-serine in the cytosol. L-O-Phosphoserine phosphohydrolase (EC 3.1.3.3), no gene assigned.

Pyruvate metabolism
- NAD+ + (S)-malate => pyruvate + NADH + CO2 in the cytosol. (S)-Malate:NADP+ oxidoreductase(oxaloacetate-decarboxylating) (EC 1.1.1.39), encoded by G_PHVUL.010G094700 or G_PHVUL.010G041000 or G_PHVUL.008G068700 or G_PHVUL.007G233000.
- NAD+ + (S)-malate => pyruvate + NADH + CO2 in the cytosol. 1.1.1.39-RXN (EC 1.1.1.38), encoded by G_PHVUL.008G068700 or G_PHVUL.010G041000 or G_PHVUL.010G094700.

dimorphecolate biosynthesis
- a glycerolipid + oleoyl-CoA => coenzyme A + a [glycerolipid]-oleate in the cytosol. RXN-9670 (EC 2.3.1.23), no gene assigned.

assimilatory sulfate reduction II
- 8 H+ + sulfite + 6 a reduced ferredoxin [iron-sulfur] cluster => 3 H2O + 6 an oxidized ferredoxin [iron-sulfur] cluster + hydrogen sulfide in the cytosol. SULFITE-REDUCTASE-FERREDOXIN-RXN (EC 1.8.7.1), encoded by G_PHVUL.011G021800.

L-arginine degradation I (arginase pathway)
- H2O + NAD+ + L-glutamate-5-semialdehyde => 2 H+ + L-glutamate + NADH in the cytosol. L-Glutamate 5-semialdehyde:NAD+ oxidoreductase (EC 1.2.1.88), encoded by G_PHVUL.010G015400 or G_PHVUL.003G192100 or G_PHVUL.008G230300 or G_PHVUL.008G115100 or G_PHVUL.001G236900.

pyrimidine ribonucleosides salvage II
- H+ + H2O + cytidine => ammonium + uridine in the cytosol. Cytidine aminohydrolase (EC 3.5.4.5), encoded by G_PHVUL.004G170900 or G_PHVUL.002G304000.

vernolate biosynthesis III
- H2O + linoleoyl-CoA => H+ + coenzyme A + linoleate in the cytosol. Linoleoyl-CoA hydrolase (EC 3.1.2.-), encoded by G_PHVUL.008G050200 or G_PHVUL.008G065700 or G_PHVUL.008G073300 or G_PHVUL.008G263600 or G_PHVUL.009G160000 or G_PHVUL.003G058900 or G_PHVUL.010G148100 or G_PHVUL.010G093700 or G_PHVUL.010G098200.

hypotaurine degradation
- H2O + NAD+ + acetaldehyde => 2 H+ + NADH + acetate in the cytosol. Acetaldehyde:NAD+ oxidoreductase (EC 1.2.1.3), encoded by G_PHVUL.L009143 or G_PHVUL.002G275200 or G_PHVUL.001G072600 or G_PHVUL.004G018000 or G_PHVUL.011G059400 or G_PHVUL.009G226700 or G_PHVUL.009G126400 or G_PHVUL.003G258500 or G_PHVUL.003G113500 or G_PHVUL.003G199100 or G_PHVUL.003G052500 or G_PHVUL.002G314000 or G_PHVUL.002G072100 or G_PHVUL.002G314100 or G_PHVUL.004G162300 or G_PHVUL.004G162200.

D-galactose degradation IV
- NADP+ + galactitol <=> H+ + NADPH + Galactose in the cytosol. D-Galactose:NADP+ 1-oxidoreductase (EC 1.1.1.21), encoded by G_PHVUL.010G016600 or G_PHVUL.010G016900 or G_PHVUL.010G017000 or G_PHVUL.010G017400 or G_PHVUL.010G016700 or G_PHVUL.010G017200 or G_PHVUL.010G017300 or G_PHVUL.010G016800 or G_PHVUL.010G017100 or G_PHVUL.011G007600 or G_PHVUL.008G091300.

superpathway of L-cysteine biosynthesis (fungi)
- H2O + L-cystathionine => ammonium + L-cysteine + 2-oxobutanoate in the cytosol. CYSTAGLY-RXN (EC 4.4.1.1), encoded by G_PHVUL.007G204900 or G_PHVUL.007G209500 or G_PHVUL.001G222200.

octanoyl-[acyl-carrier protein] biosynthesis (mitochondria, yeast)
- 3 H+ + 2 NADPH + a malonyl-[acp] + a 3-oxohexanoyl-[acp] => H2O + 2 NADP+ + CO2 + a soluble [acyl-carrier protein] + a 3-oxooctanoyl-[acp] in the cytosol. RXN-14972, no gene assigned.
- 2 H+ + 2 NADPH + a 3-oxooctanoyl-[acp] => H2O + 2 NADP+ + an octanoyl-[acp] in the cytosol. RXN-14973, no gene assigned.

beta-alanine biosynthesis II
- ATP + coenzyme A + propanoate => AMP + diphosphate + propanoyl-CoA in the cytosol. Propanoate:CoA ligase (AMP-forming) (EC 6.2.1.17), encoded by G_PHVUL.009G191300.

superpathway of hexitol degradation (bacteria)
- NAD+ + D-sorbitol 6-phosphate <=> H+ + NADH + keto-D-fructose 6-phosphate in the cytosol. D-glucitol-6-phosphate dehydrogenase (EC 1.1.1.140), encoded by G_PHVUL.004G122700.

L-tryptophan degradation VIII (to tryptophol)
- 2-oxoglutarate + L-tryptophan <=> L-glutamate + (indol-3-yl)pyruvate in the cytosol. L-Tryptophan:2-oxoglutarate aminotransferase (EC 2.6.1.27), encoded by G_PHVUL.003G203500 or G_PHVUL.009G175300 or G_PHVUL.005G173300 or G_PHVUL.002G059200.

trehalose biosynthesis VI
- D-glucopyranose + an NDP-alpha-D-glucose <=> H+ + a nucleoside diphosphate + alpha,alpha-trehalose in the cytosol. ADP-glucose:D-glucose 1-alpha-D-glucosyltransferase (EC 2.4.1.245), encoded by G_PHVUL.009G060600.

mandelate degradation I
- H2O + NAD+ + benzaldehyde <=> 2 H+ + NADH + benzoate in the cytosol. Benzaldehyde:NAD+ oxidoreductase (EC 1.2.1.28), encoded by G_PHVUL.L009143 or G_PHVUL.002G275200 or G_PHVUL.001G072600 or G_PHVUL.004G018000 or G_PHVUL.011G059400 or G_PHVUL.009G226700 or G_PHVUL.009G126400 or G_PHVUL.003G258500 or G_PHVUL.003G113500 or G_PHVUL.003G199100 or G_PHVUL.003G052500 or G_PHVUL.002G314000 or G_PHVUL.002G072100 or G_PHVUL.002G314100 or G_PHVUL.004G162300 or G_PHVUL.004G162200.
- H2O + NADP+ + benzaldehyde <=> 2 H+ + NADPH + benzoate in the cytosol. benzaldehyde:NADP+ oxidoreductase (EC 1.2.1.7), encoded by G_PHVUL.002G314000 or G_PHVUL.002G072100 or G_PHVUL.002G314100 or G_PHVUL.004G162300 or G_PHVUL.004G162200.

gluconeogenesis III
- H2O + D-glucopyranose 6-phosphate => phosphate + D-glucopyranose in the cytosol. D-Glucose-6-phosphate phosphohydrolase (EC 3.1.3.58), encoded by G_PHVUL.002G004200 or G_PHVUL.002G004300 or G_PHVUL.001G078300 or G_PHVUL.009G221900 or G_PHVUL.009G169900 or G_PHVUL.003G126200.

lipoate salvage II
- H+ + ATP + (R)-lipoate <=> diphosphate + (lipoyl)adenylate in the cytosol. ATP:lipoate adenylyltransferase, encoded by G_PHVUL.008G037200.

superpathway of L-arginine, putrescine, and 4-aminobutanoate degradation
- H2O + NAD+ + 4-aminobutanal => 2 H+ + NADH + 4-aminobutanoate in the cytosol. 4-aminobutanal:NAD+ 1-oxidoreductase (EC 1.2.1.19), encoded by G_PHVUL.003G196700 or G_PHVUL.009G182300.

glutathione-peroxide redox reactions
- H+ + NADPH + glutathione disulfide => NADP+ + 2 glutathione in the cytosol. glutathione:NADP+ oxidoreductase (EC 1.8.1.7), encoded by G_PHVUL.003G101900 or G_PHVUL.004G084094 or G_PHVUL.007G177200.

sucrose degradation V (sucrose alpha-glucosidase)
- ATP + beta-D-fructofuranose <=> H+ + ADP + beta-D-fructofuranose 1-phosphate in the cytosol. ATP:D-fructose 1-phosphotransferase (EC 2.7.1.3), encoded by G_PHVUL.007G154700 or G_PHVUL.007G154800.

L-phenylalanine biosynthesis II
- H+ + L-arogenate => H2O + CO2 + L-phenylalanine in the cytosol. L-Arogenate hydro-lyase (decarboxylating) (EC 4.2.1.91), encoded by G_PHVUL.003G079600 or G_PHVUL.005G115600 or G_PHVUL.005G127100 or G_PHVUL.011G090400 or G_PHVUL.011G071800 or G_PHVUL.006G149600 or G_PHVUL.006G149500.

volatile benzenoid biosynthesis I (ester formation)
- benzoyl-CoA + benzyl alcohol => coenzyme A + benzylbenzoate in the cytosol. benzoyl-CoA:benzyl alcohol O-benzoyltransferase (EC 2.3.1.196), encoded by G_PHVUL.007G280800 or G_PHVUL.006G098700 or G_PHVUL.006G098300 or G_PHVUL.006G098500 or G_PHVUL.006G098600 or G_PHVUL.006G098800 or G_PHVUL.006G098400 or G_PHVUL.006G098900 or G_PHVUL.002G123400.

glucose and glucose-1-phosphate degradation
- H2O + alpha-D-glucopyranose 1-phosphate => phosphate + D-glucopyranose in the cytosol. D-Glucose-1-phosphate phosphohydrolase (EC 3.1.3.10), encoded by G_PHVUL.002G004200 or G_PHVUL.002G004300 or G_PHVUL.001G078300 or G_PHVUL.009G221900 or G_PHVUL.009G169900 or G_PHVUL.003G126200.

sphingosine and sphingosine-1-phosphate metabolism
- H+ + NADPH + (2E)-hexadecenoyl-CoA => NADP+ + palmitoyl-CoA in the cytosol. trans-Hexadec-2-enoyl-CoA reductase (EC 1.3.1.8), encoded by G_PHVUL.008G208700.

glycine betaine degradation I
- L-serine <=> H2O + 2-aminoprop-2-enoate in the cytosol. L-Serine hydro-lyase (deaminating), encoded by G_PHVUL.002G288200.

pyruvate fermentation to hexanol (engineered)
- (S)-3-hydroxyhexanoyl-CoA <=> H2O + trans-hex-2-enoyl-CoA in the cytosol. (S)-Hydroxyhexanoyl-CoA hydro-lyase (EC 4.2.1.17), encoded by G_PHVUL.003G115100 or G_PHVUL.004G164800 or G_PHVUL.003G096500 or G_PHVUL.003G096400.

glutathione degradation (DUG pathway-yeast)
- H2O + glutathione => L-glutamate + L-cysteinylglycine in the cytosol. glutathione hydralase (periplasmic) (EC 3.4.19.13), encoded by G_PHVUL.004G173700 or G_PHVUL.001G249200.

One carbon pool by folate
- ATP + a (6S)-5-formyltetrahydrofolate => ADP + phosphate + a 5,10-methenyltetrahydrofolate in the cytosol. 5-FORMYL-THF-CYCLO-LIGASE-RXN (EC 6.3.3.2), encoded by G_PHVUL.003G044600 or G_PHVUL.009G183500 or G_PHVUL.005G107300.

UDP-N-acetyl-D-galactosamine biosynthesis II
- N-acetyl-D-glucosamine 6-phosphate => N-acetyl-alpha-D-glucosamine 1-phosphate in the cytosol. N-Acetyl-D-glucosamine 1-phosphate 1,6-phosphomutase (EC 5.4.2.3), encoded by G_PHVUL.002G003600.

Glutathione metabolism
- 2 H2O + ATP + 5-oxo-L-proline => H+ + ADP + phosphate + L-glutamate in the cytosol. 5-OXOPROLINASE-ATP-HYDROLYSING-RXN (EC 3.5.2.9), encoded by G_PHVUL.002G211700.

octane oxidation
- ATP + coenzyme A + octanoate => AMP + diphosphate + octanoyl-CoA in the cytosol. fatty-acid--CoA ligase (octanoate), peroxisomal (EC 6.2.1.3), encoded by G_PHVUL.006G213700 or G_PHVUL.006G122900 or G_PHVUL.003G111400 or G_PHVUL.003G251300.

assimilatory sulfate reduction III
- 2 H+ + AMP + sulfite + an oxidized thioredoxin <=> adenosine 5'-phosphosulfate + a reduced thioredoxin in the cytosol. AMP,sulfite:thioredoxin-disulfide oxidoreductase (adenosine-5'-phosphosulfate-forming) (EC 1.8.4.10), encoded by G_PHVUL.003G079800 or G_PHVUL.006G149200.

L-ascorbate degradation V
- H+ + hydrogen peroxide + L-ascorbate => 2 H2O + L-dehydro-ascorbate in the cytosol. L-Ascorbate:hydrogen-peroxide oxidoreductase (EC 1.11.1.11), encoded by G_PHVUL.009G093000 or G_PHVUL.009G126500 or G_PHVUL.011G071300 or G_PHVUL.011G035000 or G_PHVUL.008G176700 or G_PHVUL.002G107000 or G_PHVUL.002G104700.

sciadonate biosynthesis
- H+ + linoleoyl-CoA + malonyl-CoA => coenzyme A + CO2 + (11Z,14Z)-3-oxoicosadienoyl-CoA in the cytosol. RXN-16094 (EC 2.3.1.199), no gene assigned.

sporopollenin precursors biosynthesis
- H2O + lauroyl-CoA => H+ + coenzyme A + laurate in the cytosol. fatty-acid-CoA thioesterase (dodecanoate) (EC 3.1.2.2), encoded by G_PHVUL.008G050200 or G_PHVUL.008G065700 or G_PHVUL.008G073300 or G_PHVUL.008G263600 or G_PHVUL.009G160000 or G_PHVUL.003G058900 or G_PHVUL.010G148100 or G_PHVUL.010G093700 or G_PHVUL.010G098200.

ammonia assimilation cycle III
- ATP + L-glutamate + ammonium => H+ + ADP + phosphate + L-glutamine in the cytosol. L-Glutamate:ammonia ligase (ADP-forming) (EC 6.3.1.2), encoded by G_PHVUL.008G237400 or G_PHVUL.008G237500 or G_PHVUL.004G148300 or G_PHVUL.007G152500 or G_PHVUL.001G229500 or G_PHVUL.006G155800.

sulfite oxidation IV
- H2O + oxygen + sulfite => hydrogen peroxide + sulfate in the cytosol. Sulfite:oxygen oxidoreductase (EC 1.8.3.1), encoded by G_PHVUL.004G054200.

gamma-linolenate biosynthesis II (animals)
- ATP + coenzyme A + linoleate => AMP + diphosphate + linoleoyl-CoA in the cytosol. RXN-9673 (EC 6.2.1.3), encoded by G_PHVUL.002G297800 or G_PHVUL.002G164000 or G_PHVUL.006G005500 or G_PHVUL.006G057300 or G_PHVUL.006G005400 or G_PHVUL.007G212500 or G_PHVUL.007G054900 or G_PHVUL.008G163100 or G_PHVUL.008G115400 or G_PHVUL.011G049400 or G_PHVUL.011G020200 or G_PHVUL.009G124800 or G_PHVUL.003G010600 or G_PHVUL.003G036600 or G_PHVUL.010G148300.

flavin biosynthesis III (fungi)
- 3 H2O + GTP => 2 H+ + diphosphate + formate + 2,5-diamino-6-(5-phospho-D-ribosylamino)pyrimidin-4(3H)-one in the cytosol. GTP 7,8-8,9-dihydrolase (pyrophosphate-forming) (EC 3.5.4.25), encoded by G_PHVUL.006G204200 or G_PHVUL.002G260600 or G_PHVUL.002G210900 or G_PHVUL.L002143.

L-rhamnose degradation II
- H2O + NADP+ + (S)-lactaldehyde <=> 2 H+ + NADPH + (S)-lactate in the cytosol. NADP+ L-lactaldehyde dehydrogenase (EC 1.2.1.-), encoded by G_PHVUL.002G314000 or G_PHVUL.002G072100 or G_PHVUL.002G314100 or G_PHVUL.004G162300 or G_PHVUL.004G162200.

superpathway of testosterone and androsterone degradation
- an oxidized electron carrier + 5alpha-androstane-3,17-dione <=> a reduced two electron carrier + androst-4-ene-3,17-dione in the cytosol. 17beta-hydroxysteroid:NADP+ 17-oxidoreductase (EC 1.3.99.5), encoded by G_PHVUL.002G329000.

D-serine metabolism
- D-serine => H2O + 2-aminoprop-2-enoate in the cytosol. RXN-15581, encoded by G_PHVUL.002G288200.

superpathway of ammonia assimilation (plants)
- 2 H+ + 2-oxoglutarate + L-glutamine + 2 a reduced ferredoxin [iron-sulfur] cluster => 2 L-glutamate + 2 an oxidized ferredoxin [iron-sulfur] cluster in the cytosol. L-glutamate:ferredoxin oxidoreductase (transaminating) (EC 1.4.7.1), encoded by G_PHVUL.001G123900.

superpathway of mycolate biosynthesis
- NAD+ + an arachidoyl-[acp] <=> H+ + NADH + a (2E)-icos-2-enoyl-[acp] in the cytosol. trans-eicos-2-enoyl-[acyl-carrier protein] reductase (NADPH, B-specific) (EC 1.3.1.9), encoded by G_PHVUL.006G205400 or G_PHVUL.008G134300 or G_PHVUL.011G030400.

alliin metabolism
- H2O + 2-aminoprop-2-enoate => pyruvate + ammonium in the cytosol. 2-Aminoacrylate aminohydrolase, no gene assigned.

juvenile hormone III biosynthesis I
- H+ + NADPH + (2E,6E)-farnesal => NADP+ + (2E,6E)-farnesol in the cytosol. 2-trans,6-trans-farnesol:NADP+ 1-oxidoreductase (EC 1.1.1.216), no gene assigned.

pyridoxal 5'-phosphate biosynthesis II
- L-glutamine + aldehydo-D-ribose 5-phosphate + D-glyceraldehyde 3-phosphate => H+ + 3 H2O + phosphate + L-glutamate + pyridoxal 5'-phosphate in the cytosol. D-ribose 5-phosphate,D-glyceraldehyde 3-phosphate pyridoxal 5'-phosphate-lyase (EC 4.3.3.6), encoded by G_PHVUL.006G171100 or G_PHVUL.010G001900.

pentose phosphate pathway (non-oxidative branch)
- D-sedoheptulose 7-phosphate + D-glyceraldehyde 3-phosphate <=> beta-D-fructofuranose 6-phosphate + D-erythrose 4-phosphate in the cytosol. Sedoheptulose-7-phosphate:D-glyceraldehyde-3-phosphate (EC 2.2.1.2), encoded by G_PHVUL.003G218000 or G_PHVUL.008G003600 or G_PHVUL.007G006600 or G_PHVUL.002G281000.

superpathway of guanine and guanosine salvage
- ATP + guanosine => H+ + ADP + GMP in the cytosol. ATP:inosine 5'-phosphotransferase (EC 2.7.1.73), no gene assigned.

Riboflavin metabolism
- H2O + FMN => phosphate + riboflavin in the cytosol. Riboflavin-5-phosphate phosphohydrolase (acid optimum) (EC 3.1.3.102), encoded by G_PHVUL.008G055700.

choline biosynthesis I
- H2O + phosphocholine => phosphate + choline in the cytosol. Phosphocholine phosphohydrolase (EC 3.1.3.75), encoded by G_PHVUL.010G140900 or G_PHVUL.010G141200 or G_PHVUL.010G140800 or G_PHVUL.010G141050 or G_PHVUL.005G160800 or G_PHVUL.005G160900 or G_PHVUL.002G304600.

phytol salvage pathway
- CTP + phytol => H+ + CDP + phytyl monophosphate in the cytosol. CTP:phytol O-phosphotransferase (EC 2.7.1.182), encoded by G_PHVUL.007G144700.

L-arginine biosynthesis II (acetyl cycle)
- L-glutamate + N-acetyl-L-ornithine => L-ornithine + N-acetyl-L-glutamate in the cytosol. N2-Acetyl-L-ornithine:L-glutamate N-acetyltransferase (EC 2.3.1.35), encoded by G_PHVUL.007G158000.

stigma estolide biosynthesis
- H2O + 1-[18-hydroxyoeoyl]-2-[18-hydroxy-lioleoyl]-sn-glycerol 3-phosphate <=> phosphate + 1-[18-hydroxyoeoyl]-2-[18-hydroxy-linoleoyl]-sn-glycerol in the cytosol. RXN-16121 (EC 3.1.3.4), encoded by G_PHVUL.002G033600 or G_PHVUL.006G072700 or G_PHVUL.001G021400 or G_PHVUL.001G171900 or G_PHVUL.001G200400 or G_PHVUL.007G164600 or G_PHVUL.007G032700 or G_PHVUL.007G032600 or G_PHVUL.007G160600 or G_PHVUL.008G008500 or G_PHVUL.011G072400 or G_PHVUL.009G064400 or G_PHVUL.003G218300 or G_PHVUL.003G031400.

L-serine biosynthesis II
- pyruvate + L-serine <=> L-alanine + hydroxypyruvate in the cytosol. L-Serine:pyruvate aminotransferase (EC 2.6.1.51), encoded by G_PHVUL.006G029100.

glycine biosynthesis IV
- L-threonine => glycine + acetaldehyde in the cytosol. L-Threonine acetaldehyde-lyase (EC 4.1.2.48, 4.1.2.5), encoded by G_PHVUL.L002060 or G_PHVUL.006G105400.

ascorbate recycling (cytosolic)
- 2 H+ + an oxidized electron carrier + 2 L-ascorbate => a reduced two electron carrier + 2 monodehydroascorbate radical in the cytosol. ascorbate oxidase, no gene assigned.

L-asparagine degradation III (mammalian)
- 2-oxoglutarate + L-aspartate <=> L-glutamate + oxaloacetate in the cytosol. L-Aspartate:2-oxoglutarate aminotransferase (EC 2.6.1.1), encoded by G_PHVUL.010G067200 or G_PHVUL.009G106800 or G_PHVUL.011G127800 or G_PHVUL.004G126400 or G_PHVUL.001G250600 or G_PHVUL.001G250500 or G_PHVUL.001G047001 or G_PHVUL.002G262100.

5-oxo-L-proline metabolism
- gamma-L-glutamyl 5-phosphate => H+ + phosphate + 5-oxo-L-proline in the cytosol. RXN-19022, no gene assigned.

lincomycin A biosynthesis
- keto-D-fructose 6-phosphate <=> beta-D-fructofuranose 6-phosphate in the cytosol. RXN-14812, no gene assigned.

superpathway of L-asparagine biosynthesis
- H2O + ATP + L-aspartate + L-glutamine => H+ + L-glutamate + AMP + diphosphate + L-asparagine in the cytosol. L-aspartate:L-glutamine amido-ligase (AMP-forming) (EC 6.3.5.4), encoded by G_PHVUL.002G101900 or G_PHVUL.006G069300 or G_PHVUL.001G252200 or G_PHVUL.008G259900.

methylgallate degradation
- H+ + oxaloacetate => pyruvate + CO2 in the cytosol. Oxaloacetate carboxy-lyase (EC 4.1.1.112), encoded by G_PHVUL.003G106800 or G_PHVUL.008G054050 or G_PHVUL.006G196200 or G_PHVUL.010G094700 or G_PHVUL.010G041000 or G_PHVUL.008G068700 or G_PHVUL.010G145500 or G_PHVUL.009G111500 or G_PHVUL.005G166400 or G_PHVUL.004G170800 or G_PHVUL.007G140600 or G_PHVUL.002G309600.

L-lysine biosynthesis VI
- 2-oxoglutarate + L,L-diaminopimelate <=> H+ + H2O + L-glutamate + (S)-2,3,4,5-tetrahydrodipicolinate in the cytosol. LL-2,6-diaminoheptanedioate:2-oxoglutarate aminotransferase (EC 2.6.1.83), encoded by G_PHVUL.008G169600 or G_PHVUL.002G217100.

sulfite oxidation II
- H+ + ADP + sulfate <=> phosphate + adenosine 5'-phosphosulfate in the cytosol. ADP:sulfate adenylyltransferase (EC 2.7.7.5), encoded by G_PHVUL.002G062701.

glycogen biosynthesis III (from alpha-maltose 1-phosphate)
- H2O + alpha,alpha-trehalose 6-phosphate => phosphate + alpha,alpha-trehalose in the cytosol. Trehalose-6-phosphate phosphohydrolase (EC 3.1.3.12), encoded by G_PHVUL.010G112900 or G_PHVUL.003G016300 or G_PHVUL.003G150400 or G_PHVUL.003G053000 or G_PHVUL.003G218200 or G_PHVUL.003G198800 or G_PHVUL.009G180300 or G_PHVUL.009G029800 or G_PHVUL.009G054400 or G_PHVUL.005G008300 or G_PHVUL.005G164600 or G_PHVUL.011G006000 or G_PHVUL.008G172400 or G_PHVUL.001G251300 or G_PHVUL.002G254600.

putrescine degradation IV
- H2O + oxygen + putrescine => ammonium + hydrogen peroxide + 4-aminobutanal in the cytosol. Putrescine:oxygen oxidoreductase (deaminating) (EC 1.4.3.10), encoded by G_PHVUL.003G106200 or G_PHVUL.007G056600.